Pathway: Biosynthesis of cofactors - Azonexus hydrophilus (part 1 of 2)
KEGG pathway ahv01240
Organism: Azonexus hydrophilus (Prokaryotes > Bacteria > Betaproteobacteria > Azonexus)
Projected from a reference pathway through KEGG orthologs, so not all of it need apply to this organism.
Class: Pathway map

## Heme biosynthesis, plants and bacteria, glutamate => heme (module M00121, complete in this genome)
Step 1: L-Glutamate => L-Glutamyl-tRNA(Glu). tRNA(Glu) + L-Glutamate + ATP <=> L-Glutamyl-tRNA(Glu) + Diphosphate + AMP (R05578, EC 6.1.1.17). Catalysed by glutamyl-tRNA synthetase: gltX (AADV58_12625).
Step 2: L-Glutamyl-tRNA(Glu) => (S)-4-Amino-5-oxopentanoate. L-Glutamyl-tRNA(Glu) + NADPH + H+ <=> (S)-4-Amino-5-oxopentanoate + tRNA(Glu) + NADP+ (R04109, EC 1.2.1.70). Catalysed by glutamyl-tRNA reductase: hemA (AADV58_16325).
Step 3: (S)-4-Amino-5-oxopentanoate => 5-Aminolevulinate. 5-Aminolevulinate <=> (S)-4-Amino-5-oxopentanoate (R02272, EC 5.4.3.8). Catalysed by glutamate-1-semialdehyde 2,1-aminomutase: hemL (AADV58_02980).
Step 4: 5-Aminolevulinate => Porphobilinogen. 2 5-Aminolevulinate <=> Porphobilinogen + 2 H2O (R00036, EC 4.2.1.24). Catalysed by porphobilinogen synthase: hemB (AADV58_04525).
Step 5: Porphobilinogen => Hydroxymethylbilane. 4 Porphobilinogen + H2O <=> Hydroxymethylbilane + 4 Ammonia (R00084, EC 2.5.1.61). Catalysed by hydroxymethylbilane synthase: hemC (AADV58_16160).
Step 6: Hydroxymethylbilane => Uroporphyrinogen III. Hydroxymethylbilane <=> Uroporphyrinogen III + H2O (R03165, EC 4.2.1.75). Catalysed by uroporphyrinogen-III synthase: AADV58_16155.
Step 7: Uroporphyrinogen III => Coproporphyrinogen III. Uroporphyrinogen III <=> Coproporphyrinogen III + 4 CO2 (R03197, EC 4.1.1.37). Catalysed by uroporphyrinogen decarboxylase: hemE (AADV58_01485).
Step 8: Coproporphyrinogen III => Protoporphyrinogen IX. Coproporphyrinogen III + Oxygen <=> Protoporphyrinogen IX + 2 CO2 + 2 H2O (R03220, EC 1.3.3.3). Catalysed by coproporphyrinogen III oxidase: hemF (AADV58_16135). Alternatively: Coproporphyrinogen III + 2 S-Adenosyl-L-methionine <=> Protoporphyrinogen IX + 2 CO2 + 2 L-Methionine + 2 5'-Deoxyadenosine (R06895, EC 1.3.98.3). Catalysed by oxygen-independent coproporphyrinogen III oxidase: hemN (AADV58_13560).
Step 9: Protoporphyrinogen IX => Protoporphyrin. Protoporphyrinogen IX + 3 Acceptor <=> Protoporphyrin + 3 Reduced acceptor (R12605, EC 1.3.99.-). Catalysed by protoporphyrinogen IX oxidase: AADV58_00110.
Step 10: Protoporphyrin => Heme. Protoporphyrin + Fe2+ <=> Heme + 2 H+ (R00310, EC 4.98.1.1). Catalysed by protoporphyrin/coproporphyrin ferrochelatase: hemH (AADV58_14440).

## Cobalamin biosynthesis, cobyrinate a,c-diamide => cobalamin (module M00122, complete in this genome)
Step 1: Cob(II)yrinate a,c diamide => Adenosyl cobyrinate a,c diamide. 2 ATP + 2 Cob(II)yrinate a,c diamide + [Reduced NADPH---hemoprotein reductase] <=> 2 Triphosphate + 2 Adenosyl cobyrinate a,c diamide + [Oxidized NADPH---hemoprotein reductase] (R12184, EC 2.5.1.17). Catalysed by cob(I)alamin adenosyltransferase: AADV58_05980; cob(I)alamin adenosyltransferase: cobO (AADV58_02440).
Step 2: Adenosyl cobyrinate a,c diamide => Adenosyl cobyrinate hexaamide. Adenosyl cobyrinate a,c diamide + 4 L-Glutamine + 4 ATP + 4 H2O <=> Adenosyl cobyrinate hexaamide + 4 L-Glutamate + 4 Orthophosphate + 4 ADP (R05225, EC 6.3.5.10). Catalysed by adenosylcobyric acid synthase: AADV58_00830.
Step 3: Adenosyl cobyrinate hexaamide => Adenosyl cobinamide. ATP + Adenosyl cobyrinate hexaamide + (R)-1-Aminopropan-2-ol <=> ADP + Orthophosphate + Adenosyl cobinamide (R07302, EC 6.3.1.10). Catalysed by cobalamin biosynthesis protein CobC: cobD (AADV58_00850); adenosylcobinamide-phosphate synthase: cbiB (AADV58_00845), AADV58_07115.
Step 4: Adenosyl cobinamide => Adenosyl cobinamide phosphate. Adenosyl cobinamide + ATP <=> Adenosyl cobinamide phosphate + ADP (R05221, EC 2.7.1.156). Catalysed by adenosylcobinamide kinase / adenosylcobinamide-phosphate guanylyltransferase: cobU (AADV58_00825). Alternatively: Adenosyl cobinamide + GTP <=> Adenosyl cobinamide phosphate + GDP (R06558, EC 2.7.1.156). Catalysed by adenosylcobinamide kinase / adenosylcobinamide-phosphate guanylyltransferase: cobU.
Alternative to steps 3-4: Adenosyl cobyrinate hexaamide => Adenosyl cobinamide phosphate. Adenosyl cobyrinate hexaamide + D-1-Aminopropan-2-ol O-phosphate + ATP <=> Adenosyl cobinamide phosphate + ADP + Orthophosphate (R06529, EC 6.3.1.10). Catalysed by cobalamin biosynthesis protein CobC: cobD; adenosylcobinamide-phosphate synthase: cbiB, AADV58_07115.
Step 5: Adenosyl cobinamide phosphate => Adenosine-GDP-cobinamide. Adenosyl cobinamide phosphate + GTP <=> Adenosine-GDP-cobinamide + Diphosphate (R05222, EC 2.7.7.62). Catalysed by adenosylcobinamide kinase / adenosylcobinamide-phosphate guanylyltransferase: cobU.
Step 6: New starting compound: Dimethylbenzimidazole => N1-(5-Phospho-alpha-D-ribosyl)-5,6-dimethylbenzimidazole. Nicotinate D-ribonucleotide + Dimethylbenzimidazole <=> Nicotinate + N1-(5-Phospho-alpha-D-ribosyl)-5,6-dimethylbenzimidazole + H+ (R04148, EC 2.4.2.21). Catalysed by nicotinate-nucleotide--dimethylbenzimidazole phosphoribosyltransferase: cobT (AADV58_00820).
Step 7: N1-(5-Phospho-alpha-D-ribosyl)-5,6-dimethylbenzimidazole => alpha-Ribazole. N1-(5-Phospho-alpha-D-ribosyl)-5,6-dimethylbenzimidazole + H2O <=> alpha-Ribazole + Orthophosphate (R04594, EC 3.1.3.73). Catalysed by alpha-ribazole phosphatase: cobC (AADV58_00810).
Step 8: Adenosine-GDP-cobinamide + alpha-Ribazole => Cobamide coenzyme. Cobamide coenzyme + GMP <=> Adenosine-GDP-cobinamide + alpha-Ribazole (R05223, EC 2.7.8.26). Catalysed by adenosylcobinamide-GDP ribazoletransferase: AADV58_00815.

## Pimeloyl-ACP biosynthesis, BioC-BioH pathway, malonyl-ACP => pimeloyl-ACP (module M00572, complete in this genome)
Step 1: Malonyl-[acyl-carrier protein] => Malonyl-[acp] methyl ester. S-Adenosyl-L-methionine + Malonyl-[acyl-carrier protein] <=> S-Adenosyl-L-homocysteine + Malonyl-[acp] methyl ester (R09543, EC 2.1.1.197). Catalysed by malonyl-CoA O-methyltransferase: AADV58_04490, bioC (AADV58_08055).
Step 2: Malonyl-[acp] methyl ester => 3-Ketoglutaryl-[acp] methyl ester. Malonyl-[acp] methyl ester + Malonyl-[acyl-carrier protein] <=> 3-Ketoglutaryl-[acp] methyl ester + CO2 + Acyl-carrier protein (R10115, EC 2.3.1.179, 2.3.1.41). Catalysed by 3-oxoacyl-[acyl-carrier-protein] synthase I: AADV58_01815; 3-oxoacyl-[acyl-carrier-protein] synthase II: AADV58_01875, fabF (AADV58_09660).
Step 3: 3-Ketoglutaryl-[acp] methyl ester => 3-Hydroxyglutaryl-[acp] methyl ester. 3-Ketoglutaryl-[acp] methyl ester + NADPH + H+ <=> 3-Hydroxyglutaryl-[acp] methyl ester + NADP+ (R10116, EC 1.1.1.100). Catalysed by 3-oxoacyl-[acyl-carrier protein] reductase: AADV58_00705, fabG (AADV58_01800), fabG (AADV58_09650).
Step 4: 3-Hydroxyglutaryl-[acp] methyl ester => Enoylglutaryl-[acp] methyl ester. 3-Hydroxyglutaryl-[acp] methyl ester <=> Enoylglutaryl-[acp] methyl ester + H2O (R10117, EC 4.2.1.59). Catalysed by 3-hydroxyacyl-[acyl-carrier-protein] dehydratase: fabZ (AADV58_10980).
Step 5: Enoylglutaryl-[acp] methyl ester => Glutaryl-[acp] methyl ester. Enoylglutaryl-[acp] methyl ester + NADPH + H+ <=> Glutaryl-[acp] methyl ester + NADP+ (R10118, EC 1.3.1.10). Catalysed by enoyl-[acyl-carrier protein] reductase I: fabI (AADV58_09195), fabI (AADV58_13670).
Step 6: Glutaryl-[acp] methyl ester => 3-Ketopimeloyl-[acp] methyl ester. Glutaryl-[acp] methyl ester + Malonyl-[acyl-carrier protein] <=> 3-Ketopimeloyl-[acp] methyl ester + CO2 + Acyl-carrier protein (R10119, EC 2.3.1.179, 2.3.1.41). Catalysed by 3-oxoacyl-[acyl-carrier-protein] synthase I: AADV58_01815; 3-oxoacyl-[acyl-carrier-protein] synthase II: AADV58_01875, fabF.
Step 7: 3-Ketopimeloyl-[acp] methyl ester => 3-Hydroxypimeloyl-[acp] methyl ester. 3-Ketopimeloyl-[acp] methyl ester + NADPH + H+ <=> 3-Hydroxypimeloyl-[acp] methyl ester + NADP+ (R10120, EC 1.1.1.100). Catalysed by 3-oxoacyl-[acyl-carrier protein] reductase: AADV58_00705, fabG.
Step 8: 3-Hydroxypimeloyl-[acp] methyl ester => Enoylpimeloyl-[acp] methyl ester. 3-Hydroxypimeloyl-[acp] methyl ester <=> Enoylpimeloyl-[acp] methyl ester + H2O (R10121, EC 4.2.1.59). Catalysed by 3-hydroxyacyl-[acyl-carrier-protein] dehydratase: fabZ.
Step 9: Enoylpimeloyl-[acp] methyl ester => Pimeloyl-[acyl-carrier protein] methyl ester. Enoylpimeloyl-[acp] methyl ester + NADPH + H+ <=> Pimeloyl-[acyl-carrier protein] methyl ester + NADP+ (R10122, EC 1.3.1.10). Catalysed by enoyl-[acyl-carrier protein] reductase I: fabI.
Step 10: Pimeloyl-[acyl-carrier protein] methyl ester => Pimeloyl-[acyl-carrier protein]. Pimeloyl-[acyl-carrier protein] methyl ester + H2O <=> Pimeloyl-[acyl-carrier protein] + Methanol (R09725, EC 3.1.1.85). Catalysed by pimeloyl-[acyl-carrier protein] methyl ester esterase: AADV58_08060.

## Ubiquinone biosynthesis, prokaryotes, chorismate (+ polyprenyl-PP) => ubiquinol (module M00117, complete in this genome)
Step 1: Chorismate <=> 4-Hydroxybenzoate. 4-Hydroxybenzoate + Pyruvate <=> Chorismate (R01302, EC 4.1.3.40). Catalysed by chorismate lyase: AADV58_06790; chorismate lyase / 3-hydroxybenzoate synthase: AADV58_01770.
Step 2: 4-Hydroxybenzoate + all-trans-Polyprenyl diphosphate => 4-Hydroxy-3-polyprenylbenzoate. all-trans-Polyprenyl diphosphate + 4-Hydroxybenzoate <=> 4-Hydroxy-3-polyprenylbenzoate + Diphosphate (R05000, EC 2.5.1.39). Catalysed by 4-hydroxybenzoate polyprenyltransferase: ubiA (AADV58_16370).
Step 3: 4-Hydroxy-3-polyprenylbenzoate => 2-Polyprenylphenol. 2-Polyprenylphenol + CO2 <=> 4-Hydroxy-3-polyprenylbenzoate (R04985, EC 4.1.1.98). Catalysed by 4-hydroxy-3-polyprenylbenzoate decarboxylase: ubiD (AADV58_16365); flavin prenyltransferase: AADV58_01135.
Step 4: 2-Polyprenylphenol => 2-Polyprenyl-6-hydroxyphenol. 2-Polyprenylphenol + NADPH + H+ + Oxygen <=> 2-Polyprenyl-6-hydroxyphenol + NADP+ + H2O (R08768, EC 1.14.13.240). Catalysed by 2-polyprenylphenol 6-hydroxylase: AADV58_15730.
Step 5: 2-Polyprenyl-6-hydroxyphenol => 2-Polyprenyl-6-methoxyphenol. 2-Polyprenyl-6-hydroxyphenol + S-Adenosyl-L-methionine <=> 2-Polyprenyl-6-methoxyphenol + S-Adenosyl-L-homocysteine (R08769, EC 2.1.1.222). Catalysed by 2-polyprenyl-6-hydroxyphenyl methylase / 3-demethylubiquinone-9 3-methyltransferase: ubiG (AADV58_12980).
Step 6: 2-Polyprenyl-6-methoxyphenol => 2-Methoxy-6-all-trans-polyprenyl-1,4-benzoquinol. 2-Polyprenyl-6-methoxyphenol + Oxygen <=> 2-Methoxy-6-all-trans-polyprenyl-1,4-benzoquinol + H2O (R12658, EC 1.14.13.-). Catalysed by 2-octaprenyl-6-methoxyphenol hydroxylase: AADV58_16105.
Step 7: 2-Methoxy-6-all-trans-polyprenyl-1,4-benzoquinol => 5-Methoxy-2-methyl-3-(all-trans-polyprenyl)benzene-1,4-diol. S-Adenosyl-L-methionine + 2-Methoxy-6-all-trans-polyprenyl-1,4-benzoquinol <=> S-Adenosyl-L-homocysteine + 5-Methoxy-2-methyl-3-(all-trans-polyprenyl)benzene-1,4-diol (R09737, EC 2.1.1.201). Catalysed by demethylmenaquinone methyltransferase / 2-methoxy-6-polyprenyl-1,4-benzoquinol methylase: AADV58_01785, ubiE (AADV58_02085).
Step 8: 5-Methoxy-2-methyl-3-(all-trans-polyprenyl)benzene-1,4-diol => 3-Demethylubiquinol. 5-Methoxy-2-methyl-3-(all-trans-polyprenyl)benzene-1,4-diol + Reduced acceptor + Oxygen <=> 3-Demethylubiquinol + Acceptor + H2O (R12067, EC 1.14.99.60). Catalysed by 3-demethoxyubiquinol 3-hydroxylase: coq7 (AADV58_04625).
Step 9: 3-Demethylubiquinol => Ubiquinol. S-Adenosyl-L-methionine + 3-Demethylubiquinol <=> S-Adenosyl-L-homocysteine + Ubiquinol (R12657, EC 2.1.1.64). Catalysed by 2-polyprenyl-6-hydroxyphenyl methylase / 3-demethylubiquinone-9 3-methyltransferase: ubiG.

## Siroheme biosynthesis, glutamyl-tRNA => siroheme (module M00846, complete in this genome)
Step 1: L-Glutamyl-tRNA(Glu) => (S)-4-Amino-5-oxopentanoate. Reaction R04109 (hemA), as in step 2 of module M00121.
Step 2: (S)-4-Amino-5-oxopentanoate => 5-Aminolevulinate. Reaction R02272 (hemL), as in step 3 of module M00121.
Step 3: 5-Aminolevulinate => Porphobilinogen. Reaction R00036 (hemB), as in step 4 of module M00121.
Step 4: Porphobilinogen => Hydroxymethylbilane. Reaction R00084 (hemC), as in step 5 of module M00121.
Step 5: Hydroxymethylbilane => Uroporphyrinogen III. Reaction R03165 (AADV58_16155), as in step 6 of module M00121.
Step 6: Uroporphyrinogen III => Precorrin 2. 2 S-Adenosyl-L-methionine + Uroporphyrinogen III <=> 2 S-Adenosyl-L-homocysteine + Precorrin 2 (R03194, EC 2.1.1.107). Catalysed by uroporphyrin-III C-methyltransferase / precorrin-2 dehydrogenase / sirohydrochlorin ferrochelatase: cobA (AADV58_06755); uroporphyrin-III C-methyltransferase: AADV58_16150.
Step 7: Precorrin 2 => Sirohydrochlorin. Precorrin 2 + NAD+ <=> Sirohydrochlorin + NADH + H+ (R03947, EC 1.3.1.76). Catalysed by uroporphyrin-III C-methyltransferase / precorrin-2 dehydrogenase / sirohydrochlorin ferrochelatase: cobA.
Step 8: Sirohydrochlorin => Siroheme. Siroheme + 2 H+ <=> Fe2+ + Sirohydrochlorin (R02864, EC 4.99.1.4). Catalysed by uroporphyrin-III C-methyltransferase / precorrin-2 dehydrogenase / sirohydrochlorin ferrochelatase: cobA.

## Ubiquinone biosynthesis, O2-independent, prokaryotes, chorismate (+ polyprenyl-PP) => ubiquinol (module M00989, complete in this genome)
Step 1: Chorismate <=> 4-Hydroxybenzoate. Reaction R01302 (AADV58_06790, AADV58_01770), as in step 1 of module M00117.
Step 2: 4-Hydroxybenzoate + all-trans-Polyprenyl diphosphate => 4-Hydroxy-3-polyprenylbenzoate. Reaction R05000 (ubiA), as in step 2 of module M00117.
Step 3: 4-Hydroxy-3-polyprenylbenzoate => 2-Polyprenylphenol. Reaction R04985 (ubiD, AADV58_01135), as in step 3 of module M00117.
Step 4: 2-Polyprenylphenol => 2-Polyprenyl-6-hydroxyphenol. 2-Polyprenylphenol + Prephenate + Acceptor <=> 2-Polyprenyl-6-hydroxyphenol + Phenylpyruvate + CO2 + Reduced acceptor (R13439, EC 1.97.1.15). Catalysed by 2-(all-trans-polyprenyl)phenol 6-hydroxylase (prephenate) UbiU: AADV58_00990; 2-(all-trans-polyprenyl)phenol 6-hydroxylase (prephenate) UbiV: AADV58_00995.
Step 5: 2-Polyprenyl-6-hydroxyphenol => 2-Polyprenyl-6-methoxyphenol. Reaction R08769 (ubiG), as in step 5 of module M00117.
Step 6: 2-Polyprenyl-6-methoxyphenol => 2-Methoxy-6-all-trans-polyprenyl-1,4-benzoquinol. 2-Polyprenyl-6-methoxyphenol + Prephenate + Acceptor <=> 2-Methoxy-6-all-trans-polyprenyl-1,4-benzoquinol + Phenylpyruvate + CO2 + Reduced acceptor (R13440, EC 1.97.1.15). Catalysed by 2-(all-trans-polyprenyl)phenol 6-hydroxylase (prephenate) UbiU: AADV58_00990; 2-(all-trans-polyprenyl)phenol 6-hydroxylase (prephenate) UbiV: AADV58_00995.
Step 7: 2-Methoxy-6-all-trans-polyprenyl-1,4-benzoquinol => 5-Methoxy-2-methyl-3-(all-trans-polyprenyl)benzene-1,4-diol. Reaction R09737 (AADV58_01785, ubiE), as in step 7 of module M00117.
Step 8: 5-Methoxy-2-methyl-3-(all-trans-polyprenyl)benzene-1,4-diol => 3-Demethylubiquinol. 5-Methoxy-2-methyl-3-(all-trans-polyprenyl)benzene-1,4-diol + Prephenate + Acceptor <=> 3-Demethylubiquinol + Phenylpyruvate + CO2 + Reduced acceptor (R13441, EC 1.97.1.15). Catalysed by 2-(all-trans-polyprenyl)phenol 6-hydroxylase (prephenate) UbiU: AADV58_00990; 2-(all-trans-polyprenyl)phenol 6-hydroxylase (prephenate) UbiV: AADV58_00995.
Step 9: 3-Demethylubiquinol => Ubiquinol. Reaction R12657 (ubiG), as in step 9 of module M00117.

## Tetrahydrofolate biosynthesis, GTP => THF (module M00126, complete in this genome)
Step 1: GTP => Formamidopyrimidine nucleoside triphosphate. GTP + H2O <=> Formamidopyrimidine nucleoside triphosphate (R00428, EC 3.5.4.16). Catalysed by GTP cyclohydrolase IB: folE2 (AADV58_13820), folE2 (AADV58_15930).
Step 2: Formamidopyrimidine nucleoside triphosphate => 2,5-Diaminopyrimidine nucleoside triphosphate. Formamidopyrimidine nucleoside triphosphate + H2O <=> 2,5-Diaminopyrimidine nucleoside triphosphate + Formate (R05046, EC 3.5.4.16). Catalysed by GTP cyclohydrolase IB: folE2.
Step 3: 2,5-Diaminopyrimidine nucleoside triphosphate <=> 2,5-Diamino-6-(5'-triphosphoryl-3',4'-trihydroxy-2'-oxopentyl)-amino-4-oxopyrimidine (R05048, EC 3.5.4.16). Catalysed by GTP cyclohydrolase IB: folE2.
Step 4: 2,5-Diamino-6-(5'-triphosphoryl-3',4'-trihydroxy-2'-oxopentyl)-amino-4-oxopyrimidine => 7,8-Dihydroneopterin 3'-triphosphate. 7,8-Dihydroneopterin 3'-triphosphate + H2O <=> 2,5-Diamino-6-(5'-triphosphoryl-3',4'-trihydroxy-2'-oxopentyl)-amino-4-oxopyrimidine (R04639, EC 3.5.4.16). Catalysed by GTP cyclohydrolase IB: folE2.
Step 5: 7,8-Dihydroneopterin 3'-triphosphate => Dihydroneopterin phosphate. 7,8-Dihydroneopterin 3'-triphosphate + H2O <=> Dihydroneopterin phosphate + Diphosphate (R04638, EC 3.6.1.67). Catalysed by dihydroneopterin triphosphate diphosphatase: nudB (AADV58_04545).
Step 6: Dihydroneopterin phosphate => 7,8-Dihydroneopterin. Reaction R04621. No gene is listed for this step.
Step 7: 7,8-Dihydroneopterin => 6-(Hydroxymethyl)-7,8-dihydropterin. 7,8-Dihydroneopterin <=> Glycolaldehyde + 6-(Hydroxymethyl)-7,8-dihydropterin (R03504, EC 4.1.2.25). Catalysed by 7,8-dihydroneopterin aldolase/epimerase/oxygenase: AADV58_05180, AADV58_08155.
Step 8: 6-(Hydroxymethyl)-7,8-dihydropterin => 6-Hydroxymethyl-7,8-dihydropterin diphosphate. ATP + 6-(Hydroxymethyl)-7,8-dihydropterin <=> AMP + 6-Hydroxymethyl-7,8-dihydropterin diphosphate (R03503, EC 2.7.6.3). Catalysed by 2-amino-4-hydroxy-6-hydroxymethyldihydropteridine diphosphokinase: folK (AADV58_06955).
Step 9: From the product of step 7: 6-(Hydroxymethyl)-7,8-dihydropterin => Dihydropteroate. 6-(Hydroxymethyl)-7,8-dihydropterin + 4-Aminobenzoate <=> Dihydropteroate + H2O (R03066, EC 2.5.1.15). Catalysed by dihydropteroate synthase: folP (AADV58_14360).
Step 10: From the product of step 8: 6-Hydroxymethyl-7,8-dihydropterin diphosphate => Dihydropteroate. 6-Hydroxymethyl-7,8-dihydropterin diphosphate + 4-Aminobenzoate <=> Diphosphate + Dihydropteroate (R03067, EC 2.5.1.15). Catalysed by dihydropteroate synthase: folP.
Step 11: Dihydropteroate => Dihydrofolate. ATP + Dihydropteroate + L-Glutamate <=> ADP + Orthophosphate + Dihydrofolate (R02237, EC 6.3.2.12, 6.3.2.17). Catalysed by dihydrofolate synthase / folylpolyglutamate synthase: folC (AADV58_05715).
Step 12: Dihydrofolate <=> Tetrahydrofolate. Tetrahydrofolate + NAD+ <=> Dihydrofolate + NADH + H+ (R00936, EC 1.5.1.3). Catalysed by dihydrofolate reductase: AADV58_04360, AADV58_08160. Alternatively: Tetrahydrofolate + NADP+ <=> Dihydrofolate + NADPH + H+ (R00939, EC 1.5.1.3). Catalysed by dihydrofolate reductase: AADV58_04360, AADV58_08160.

## Pyrimidine ribonucleotide biosynthesis, UMP => UDP/UTP,CDP/CTP (module M00052, complete in this genome)
Step 1: UMP <=> UDP. ATP + UMP <=> ADP + UDP (R00158, EC 2.7.4.22). Catalysed by uridylate kinase: pyrH (AADV58_11025).
Step 2: UDP <=> UTP. ATP + UDP <=> ADP + UTP (R00156, EC 2.7.4.6). Catalysed by nucleoside-diphosphate kinase: ndk (AADV58_07605).
Step 3: UTP => CTP. ATP + UTP + Ammonia <=> ADP + Orthophosphate + CTP (R00571, EC 6.3.4.2). Catalysed by CTP synthase: AADV58_09410. Alternatively: ATP + UTP + L-Glutamine + H2O <=> ADP + Orthophosphate + CTP + L-Glutamate (R00573, EC 6.3.4.2). Catalysed by CTP synthase: AADV58_09410.
Step 4: CTP <=> CDP. ATP + CDP <=> ADP + CTP (R00570, EC 2.7.4.6). Catalysed by nucleoside-diphosphate kinase: ndk.

## NAD biosynthesis, aspartate => quinolinate => NAD (module M00115, complete in this genome)
Step 1: L-Aspartate => Iminoaspartate. L-Aspartate + Oxygen <=> Iminoaspartate + Hydrogen peroxide (R00481, EC 1.4.3.16). Catalysed by L-aspartate oxidase: nadB (AADV58_09670).
Step 2: Iminoaspartate => Quinolinate. Quinolinate + 2 H2O + Orthophosphate <=> Iminoaspartate + Glycerone phosphate (R04292, EC 2.5.1.72). Catalysed by quinolinate synthase: nadA (AADV58_03305).
Step 3: Quinolinate => Nicotinate D-ribonucleotide. Nicotinate D-ribonucleotide + Diphosphate + CO2 <=> Quinolinate + 5-Phospho-alpha-D-ribose 1-diphosphate (R03348, EC 2.4.2.19). Catalysed by nicotinate-nucleotide pyrophosphorylase (carboxylating): nadC (AADV58_09385).
Step 4: Nicotinate D-ribonucleotide => Deamino-NAD+. ATP + Nicotinate D-ribonucleotide <=> Diphosphate + Deamino-NAD+ (R03005, EC 2.7.7.18). Catalysed by nicotinate-nucleotide adenylyltransferase: nadD (AADV58_00625).
Step 5: Deamino-NAD+ => NAD+. ATP + Deamino-NAD+ + L-Glutamine + H2O <=> AMP + Diphosphate + NAD+ + L-Glutamate (R00257, EC 6.3.5.1). Catalysed by NAD+ synthase (glutamine-hydrolysing): AADV58_12870.

## Pantothenate biosynthesis, valine/L-aspartate => pantothenate (module M00119, complete in this genome)
Step 1: L-Valine <=> 3-Methyl-2-oxobutanoic acid. L-Valine + 2-Oxoglutarate <=> 3-Methyl-2-oxobutanoic acid + L-Glutamate (R01214, EC 2.6.1.42). Catalysed by branched-chain amino acid aminotransferase: AADV58_06095.
Step 2: 3-Methyl-2-oxobutanoic acid => 2-Dehydropantoate. 5,10-Methylenetetrahydrofolate + 3-Methyl-2-oxobutanoic acid + H2O <=> Tetrahydrofolate + 2-Dehydropantoate (R01226, EC 2.1.2.11). Catalysed by 3-methyl-2-oxobutanoate hydroxymethyltransferase: panB (AADV58_06950).
Step 3: 2-Dehydropantoate => (R)-Pantoate. (R)-Pantoate + NADP+ <=> 2-Dehydropantoate + NADPH + H+ (R02472, EC 1.1.1.169). Catalysed by 2-dehydropantoate 2-reductase: AADV58_02430.
Step 4: New starting compound: L-Aspartate => beta-Alanine. L-Aspartate <=> beta-Alanine + CO2 (R00489, EC 4.1.1.11). Catalysed by aspartate 1-decarboxylase: panD (AADV58_06925).
Step 5: (R)-Pantoate + beta-Alanine => Pantothenate. ATP + (R)-Pantoate + beta-Alanine <=> AMP + Diphosphate + Pantothenate (R02473, EC 6.3.2.1). Catalysed by pantoate--beta-alanine ligase: panC (AADV58_06945).

## Coenzyme A biosynthesis, pantothenate => CoA (module M00120, complete in this genome)
Step 1: Pantothenate => D-4'-Phosphopantothenate. ATP + Pantothenate <=> ADP + D-4'-Phosphopantothenate (R03018, EC 2.7.1.33). Catalysed by type III pantothenate kinase: AADV58_03345.
Step 2: D-4'-Phosphopantothenate => (R)-4'-Phosphopantothenoyl-L-cysteine. CTP + D-4'-Phosphopantothenate + L-Cysteine <=> CMP + Diphosphate + (R)-4'-Phosphopantothenoyl-L-cysteine (R04231, EC 6.3.2.5). Catalysed by phosphopantothenoylcysteine decarboxylase / phosphopantothenate---cysteine ligase: coaBC (AADV58_14210).
Step 3: (R)-4'-Phosphopantothenoyl-L-cysteine => Pantetheine 4'-phosphate. (R)-4'-Phosphopantothenoyl-L-cysteine <=> Pantetheine 4'-phosphate + CO2 (R03269, EC 4.1.1.36). Catalysed by phosphopantothenoylcysteine decarboxylase / phosphopantothenate---cysteine ligase: coaBC.
Step 4: Pantetheine 4'-phosphate => Dephospho-CoA. ATP + Pantetheine 4'-phosphate <=> Diphosphate + Dephospho-CoA (R03035, EC 2.7.7.3). Catalysed by pantetheine-phosphate adenylyltransferase: coaD (AADV58_03905).
Step 5: Dephospho-CoA => CoA. ATP + Dephospho-CoA <=> ADP + CoA (R00130, EC 2.7.1.24). Catalysed by dephospho-CoA kinase: coaE (AADV58_03985).
